Glycine, serine, alanine, and threonine metabolism in Salmonella enterica subsp enterica serovar Typhimurium str 14028S
Subsystem of AGORA2 Salmonella enterica subsp enterica serovar Typhimurium str 14028S, a genome-scale metabolic model of Salmonella enterica subsp enterica serovar Typhimurium str 14028S, version 2.01. It holds 21 reactions and 38 genes.

- ammonioacetone + H2O + O2 -> Hydrogen peroxide + methylglyoxal + Ammonium in the cytosol. Aminoacetone:Oxygen Oxidoreductase (Deaminating) (Flavin-Containing) (EC 1.4.3.21, 1.4.3.4, 1.4.3.6), encoded by WP_001094307.1. Rhea 28189; KEGG R02529; MetaNetX MNXR95149.
- L-aspartate + ATP -> 4-Phospho-L-aspartate + ADP in the cytosol. aspartate kinase, irreversible, encoded by 588858.6.136.peg or 588858.6.4479.peg or 588858.6.4597.peg.
- L-Aspartate 4-semialdehyde + NADP+ + phosphate <-> 4-Phospho-L-aspartate + H+ + NADPH in the cytosol. aspartate-semialdehyde dehydrogenase (EC 1.2.1.11), encoded by 588858.6.3895_2.peg. MetaNetX MNXR832.
- Choline sulfate + H2O -> Choline + H+ + sulfate in the cytosol. Choline sulfate sulfohydrolase (EC 3.1.6.6), encoded by STM14_RS01000. MetaNetX MNXR1156.
- Choline + NAD+ -> betaine aldehyde + H+ + NADH in the cytosol. choline dehydrogenase (EC 1.1.1.-, 1.1.1.1), encoded by STM14_RS23505 or WP_000864924.1 or WP_000152563.1 or STM14_RS09640 or STM14_RS08705 or WP_001058724.1. Rhea 33054; KEGG R08557; MetaNetX MNXR96697.
- L-homoserine + NAD+ <-> L-Aspartate 4-semialdehyde + H+ + NADH in the cytosol. homoserine dehydrogenase (NADH) (EC 1.1.1.3), encoded by 588858.6.136_1.peg or 588858.6.4479_1.peg. MetaNetX MNXR3044.
- L-homoserine + NADP+ <-> L-Aspartate 4-semialdehyde + H+ + NADPH in the cytosol. homoserine dehydrogenase (NADPH) (EC 1.1.1.3), encoded by 588858.6.136.peg or 588858.6.4479.peg. MetaNetX MNXR3045.
- ATP + L-homoserine -> ADP + H+ + O-phosphonato-L-homoserine(2-) in the cytosol. homoserine kinase (EC 2.7.1.39), encoded by 588858.6.137_6.peg. Rhea 13988; KEGG R01771; MetaNetX MNXR100737.
- H2O + O-phosphonato-L-homoserine(2-) -> phosphate + L-threonine in the cytosol. Threonine Synthase (EC 4.2.3.1), encoded by 588858.6.138.peg. KEGG R01466; MetaNetX MNXR104846.
- L-threonine -> Acetaldehyde + Glycine in the cytosol. Threonine aldolase, encoded by 588858.6.1064.peg.
- Glycine + H+ + Lipoylprotein -> S-Aminomethyldihydrolipoylprotein + CO2 in the cytosol. glycine-cleavage complex (EC 1.4.4.2), encoded by STM14_RS16320 or WP_001266937.1. MetaNetX MNXR55549.
- S-Aminomethyldihydrolipoylprotein + 5,6,7,8-Tetrahydrofolate -> Dihydrolipolprotein + 5,10-Methylenetetrahydrofolate + Ammonium in the cytosol. glycine cleavage complex (EC 2.1.2.10), encoded by (STM14_RS16325 and STM14_RS16330) or (STM14_RS13735 or WP_001028593.1). MetaNetX MNXR82977.
- Dihydrolipolprotein + NAD+ -> H+ + Lipoylprotein + NADH in the cytosol. glycine-cleavage complex (EC 1.8.1.4), encoded by (STM14_RS16325 and STM14_RS16320) or (unknown gene and STM14_RS16325 and unknown gene) or WP_000972957.1. MetaNetX MNXR2572.
- L-serine + 5,6,7,8-Tetrahydrofolate <-> Glycine + H2O + 5,10-Methylenetetrahydrofolate in the cytosol. Glycine Hydroxymethyltransferase, Reversible (EC 2.1.2.1), encoded by 588858.6.2906.peg. Rhea 15484; KEGG R00945; MetaNetX MNXR100142.
- Acetyl-CoA + Glycine -> L-2-amino-3-oxobutanoic acid + CoA in the cytosol. glycine C-acetyltransferase irreversible, encoded by 588858.6.4078_4.peg.
- NAD+ + L-threonine -> L-2-amino-3-oxobutanoic acid + H+ + NADH in the cytosol. L-threonine dehydrogenase (EC 1.1.1.103), encoded by 588858.6.4077.peg. MetaNetX MNXR69968.
- L-threonine -> 2-Oxobutanoate + Ammonium in the cytosol. L-Threonine Deaminase (EC 4.3.1.19), encoded by 588858.6.3602_2.peg or 588858.6.4282_3.peg. KEGG R00996; MetaNetX MNXR104714.
- H2O + H+ + O-Carbamoyl-L-serine <-> CO2 + 2 Ammonium + Pyruvate in the cytosol. O-carbamoyl-L-serine ammonia-lyase (decarboxylating; pyruvate-forming), encoded by WP_000626381.1 or WP_001738311.1.
- 3-phosphonatooxypyruvate(3-) + L-glutamate -> 2-Oxoglutarate + O-Phospho-L-serine in the cytosol. Phosphoserine Transaminase (EC 2.6.1.52), encoded by 588858.6.1108_2.peg. Rhea 14332; KEGG R04173; MetaNetX MNXR103225.
- H2O + O-Phospho-L-serine -> phosphate + L-serine in the cytosol. Phosphoserine Phosphatase (L-Serine) (EC 3.1.3.3), encoded by 588858.6.2529_4.peg or 588858.6.4974_4.peg or 588858.6.4975_4.peg. Rhea 21211; KEGG R00582; MetaNetX MNXR103260.
- D-serine -> Ammonium + Pyruvate in the cytosol. d_Serine deaminase (EC 4.3.1.18), encoded by WP_000443208.1 or WP_000427997.1 or STM14_RS20085. MetaNetX MNXR84189.